# PRPP Biosynthesis (SMP0437281)

Organism: Bacteroides sp. 3_1_40A
Category: Metabolite Pathway / Metabolic
Propagated by homology from SMP0000926

## Description
The biosynthesis of phosphoribosyl pyrophosphate begins as a product of the pentose phosphate and D-ribose 5-phosphate interaction. When catalyzed with a phosphopentomutase, the product is a ribose 1-phosphate. Ribose 1-phosphate can interact spontaneously with ATP resulting in a release of hydrogen ion, ADP and a ribose 1,5-biphosphate. Ribose 1,5-biphosphate is then phosphorylated through a ribose 1,5-bisphosphokinase resulting in the release of ADP and phosphoribosyl pyrophosphate. Phosphoribosyl pyrophosphate will then participate in the purine nucleotides de novo biosynthesis pathway. Alternatively pentose phosphate and D-ribose 5-phosphate's interaction can be phosphorylated through an ATP driven ribose-phosphate diphosphokinase resulting in a release of a hydrogen ion, an AMP and a phosphoribosyl pyrophosphate which will again participate in the purine nucleotides de novo biosynthesis pathway.